One subsystem of AGORA2 Staphylococcus aureus subsp aureus 21189, a genome-scale metabolic model of Staphylococcus aureus subsp aureus 21189, version 2.01: 161 reactions and 22 genes (part 2 of 2).

82. isotetradecanoyl-CDPdiacylglycerolsn-glycerol-3-phosphate 3-phosphatidyltransferase, EC 2.7.8.5
   CDP-1,2-diisotetradecanoylglycerol (12-methyl-tridecanoyl, iso-C14) + Glycerol 3-phosphate -> CMP + H+ + Phosphatidylglycerophosphate (12-methyltridecanoyl, iso-C14)  (cytosol)
   Genes: SA21189_RS12065
   MetaNetX MNXR28718

83. isopentadecanoyl-glycerol-3-phosphate O-acyltransferase, EC 2.3.1.15
   Glycerol 3-phosphate + H+ + fa3coa,Iso-C15:0 CoA Isopentadecanoyl-CoA -> 1-isopentadecanoyl-sn-glycerol 3-phosphate (13-methyl-tetradecanoyl, iso-C15) + CoA  (cytosol)
   Genes: SA21189_RS07110 and SA21189_RS15115
   MetaNetX MNXR28665

84. isopentadecanoyl-1-acylglycerol-3-phosphate O-acyltransferase, EC 2.3.1.51
   1-isopentadecanoyl-sn-glycerol 3-phosphate (13-methyl-tetradecanoyl, iso-C15) + fa3coa,Iso-C15:0 CoA Isopentadecanoyl-CoA -> CoA + H+ + 1,2-diisopentadecanoyl-sn-glycerol 3-phosphate (13-methyl-tetradecanoyl, iso-C15)  (cytosol)
   Genes: SA21189_RS12645
   MetaNetX MNXR28674

85. isopentadecanoyl-phosphatidate cytidylyltransferase, EC 2.7.7.41
   CTP + H+ + 1,2-diisopentadecanoyl-sn-glycerol 3-phosphate (13-methyl-tetradecanoyl, iso-C15) -> CDP-1,2-diisopentadecanoylglycerol (13-methyl-tetradecanoyl, iso-C15) + Diphosphate  (cytosol)
   Genes: SA21189_RS12175
   MetaNetX MNXR80504

86. isopentadecanoyl-CDPdiacylglycerolsn-glycerol-3-phosphate 3-phosphatidyltransferase, EC 2.7.8.5
   CDP-1,2-diisopentadecanoylglycerol (13-methyl-tetradecanoyl, iso-C15) + Glycerol 3-phosphate -> CMP + H+ + Phosphatidylglycerophosphate (13-methyltetradecanoyl, iso-C15)  (cytosol)
   Genes: SA21189_RS12065
   MetaNetX MNXR28719

87. isohexadecanoyl-glycerol-3-phosphate O-acyltransferase, EC 2.3.1.15
   Glycerol 3-phosphate + H+ + fa6coa,Iso-C16:0 CoA Isohexadecanoyl-CoA -> 1-isohexadecanoyl-sn-glycerol 3-phosphate (14-methyl-pentadecanoyl, iso-C16) + CoA  (cytosol)
   Genes: SA21189_RS07110 and SA21189_RS15115
   MetaNetX MNXR28667

88. isohexadecanoyl-1-acylglycerol-3-phosphate O-acyltransferase, EC 2.3.1.51
   1-isohexadecanoyl-sn-glycerol 3-phosphate (14-methyl-pentadecanoyl, iso-C16) + fa6coa,Iso-C16:0 CoA Isohexadecanoyl-CoA -> CoA + H+ + 1,2-diisohexadecanoyl-sn-glycerol 3-phosphate (14-methyl-pentadecanoyl, iso-C16)  (cytosol)
   Genes: SA21189_RS12645
   MetaNetX MNXR28676

89. isohexadecanoyl-phosphatidate cytidylyltransferase, EC 2.7.7.41
   CTP + H+ + 1,2-diisohexadecanoyl-sn-glycerol 3-phosphate (14-methyl-pentadecanoyl, iso-C16) -> CDP-1,2-diisohexadecanoylglycerol (14-methyl-pentadecanoyl, iso-C16) + Diphosphate  (cytosol)
   Genes: SA21189_RS12175
   MetaNetX MNXR80506

90. isohexadecanoyl-CDPdiacylglycerolsn-glycerol-3-phosphate 3-phosphatidyltransferase, EC 2.7.8.5
   CDP-1,2-diisohexadecanoylglycerol (14-methyl-pentadecanoyl, iso-C16) + Glycerol 3-phosphate -> CMP + H+ + Phosphatidylglycerophosphate (14-methylpentadecanoyl, iso-C16)  (cytosol)
   Genes: SA21189_RS12065
   MetaNetX MNXR28721

91. isoheptadecanoyl-glycerol-3-phosphate O-acyltransferase, EC 2.3.1.15
   Glycerol 3-phosphate + fa11coa, Iso-C17:0 CoA Isoheptadecanoyl-CoA -> 1-isoheptadecanoyl-sn-glycerol 3-phosphate (15-methyl-hexadecanoyl, iso-C17) + CoA  (cytosol)
   Genes: SA21189_RS07110 and SA21189_RS15115
   MetaNetX MNXR28662

92. isoheptadecanoyl-1-acylglycerol-3-phosphate O-acyltransferase, EC 2.3.1.51
   1-isoheptadecanoyl-sn-glycerol 3-phosphate (15-methyl-hexadecanoyl, iso-C17) + fa11coa, Iso-C17:0 CoA Isoheptadecanoyl-CoA -> CoA + 1,2-diisoheptadecanoyl-sn-glycerol 3-phosphate (15-methyl-hexadecanoyl, iso-C17)  (cytosol)
   Genes: SA21189_RS12645
   MetaNetX MNXR28672

93. isoheptadecanoyl-phosphatidate cytidylyltransferase, EC 2.7.7.41
   CTP + H+ + 1,2-diisoheptadecanoyl-sn-glycerol 3-phosphate (15-methyl-hexadecanoyl, iso-C17) -> CDP-1,2-diisoheptadecanoylglycerol (15-methyl-hexadecanoyl, iso-C17) + Diphosphate  (cytosol)
   Genes: SA21189_RS12175
   MetaNetX MNXR80501

94. isoheptadecanoyl-CDPdiacylglycerolsn-glycerol-3-phosphate 3-phosphatidyltransferase, EC 2.7.8.5
   CDP-1,2-diisoheptadecanoylglycerol (15-methyl-hexadecanoyl, iso-C17) + Glycerol 3-phosphate -> CMP + H+ + Phosphatidylglycerophosphate (15-methyl-hexadecanoyl, iso-C17)  (cytosol)
   Genes: SA21189_RS12065
   MetaNetX MNXR28716

95. isoheptadecanoyl-Phosphatidylglycerophosphate phosphohydrolase, EC 3.1.3.27
   H2O + Phosphatidylglycerophosphate (15-methyl-hexadecanoyl, iso-C17) -> Phosphatidylglycerol (15-methyl-hexadecanoyl, iso-C17) + phosphate  (cytosol)
   MetaNetX MNXR28722

96. isoheptadecanoyl-CDPdiacylglycerol-serine O-phosphatidyltransferase, EC 2.7.8.8
   CDP-1,2-diisoheptadecanoylglycerol (15-methyl-hexadecanoyl, iso-C17) + L-serine -> CMP + H+ + Phosphatidylserine (15-methyl-hexadecanoyl, iso-C17)  (cytosol)
   MetaNetX MNXR28683

97. isoheptadecanoyl-phosphatidylserine decarboxylase, EC 4.1.1.65
   H+ + Phosphatidylserine (15-methyl-hexadecanoyl, iso-C17) -> CO2 + Phosphatidylethanolamine (15-methyl-hexadecanoyl, iso-C17)  (cytosol)
   MetaNetX MNXR28689

98. isoheptadecanoyl-phosphatidic acid phosphatase, EC 3.1.3.4
   H2O + 1,2-diisoheptadecanoyl-sn-glycerol 3-phosphate (15-methyl-hexadecanoyl, iso-C17) -> 1,2-Diisoheptadecanoyl-sn-glycerol + phosphate  (cytosol)
   MetaNetX MNXR28695

99. isoheptadecanoyl-Diacylglycerol kinase, EC 2.7.1.107
   1,2-Diisoheptadecanoyl-sn-glycerol + ATP -> ADP + H+ + 1,2-diisoheptadecanoyl-sn-glycerol 3-phosphate (15-methyl-hexadecanoyl, iso-C17)  (cytosol)
   Genes: SA21189_RS11180
   MetaNetX MNXR28710

100. glycerol-3-phosphate cytidylyltransferase, EC 2.7.7.39
   CTP + Glycerol 3-phosphate + H+ -> CDPglycerol + Diphosphate  (cytosol)
   Genes: SA21189_RS08165
   MetaNetX MNXR99874

101. Glycerol-3-Phosphate Dehydrogenase (NAD), EC 1.1.1.94
   Glycerol 3-phosphate + NAD+ <-> Dihydroxyacetone phosphate + H+ + NADH  (cytosol)
   Genes: SA21189_RS17185
   MetaNetX MNXR2438

102. Alkaline Phosphatase, EC 3.1.3.1
   Dihydroxyacetone phosphate + H2O -> glycerone + phosphate  (cytosol)
   Genes: SA21189_RS09720
   MetaNetX MNXR662

103. glycerol-3-phosphate dehydrogenase (NADP), EC 1.1.1.94
   Glycerol 3-phosphate + NADP+ -> Dihydroxyacetone phosphate + H+ + NADPH  (cytosol)
   Genes: SA21189_RS17185
   Rhea 11099; KEGG R00844; MetaNetX MNXR99877

104. glycerol-3-phosphate dehydrogenase (ubiquinone-8), EC 1.1.99.5
   Glycerol 3-phosphate + Ubiquinone-8 -> Dihydroxyacetone phosphate + Ubiquinol-8  (cytosol)
   Genes: SA21189_RS11985
   MetaNetX MNXR69074

105. glycerol-3-phosphate dehydrogenase (menaquinone-8), EC 1.1.99.5
   Glycerol 3-phosphate + Menaquinone 8 -> Dihydroxyacetone phosphate + Menaquinol 8  (cytosol)
   Genes: SA21189_RS11985
   MetaNetX MNXR26706

106. glycerol-3-phosphate dehydrogenase (demethylmenaquinone-8), EC 1.1.99.5
   2-Demethylmenaquinone 8 + Glycerol 3-phosphate -> 2-Demethylmenaquinol 8 + Dihydroxyacetone phosphate  (cytosol)
   Genes: SA21189_RS11985
   MetaNetX MNXR69075

107. glycerol 3 phosphate dehydrogenase FAD irreversible
   FAD + Glycerol 3-phosphate -> Dihydroxyacetone phosphate + FADH2  (cytosol)
   Genes: SA21189_RS11985

108. Phosphatidylserine syntase (n-C18:0), EC 2.7.8.8
   CDP-1,2-dioctadecanoylglycerol + L-serine -> CMP + H+ + phosphatidylserine (dioctadecanoyl, n-C18:0)  (cytosol)
   MetaNetX MNXR69817

109. Phosphatidylserine decarboxylase (n-C18:0), EC 4.1.1.65
   H+ + phosphatidylserine (dioctadecanoyl, n-C18:0) -> CO2 + phosphatidylethanolamine (dioctadecanoyl, n-C18:0)  (cytosol)
   MetaNetX MNXR69806

110. anteisopentadecanoyl-UDP-glucosyltransferase (monoglucosyl)
   1,2-Dianteisopentadecanoyl-sn-glycerol + UDPglucose <-> H+ + Monoglucosyl-1,2 dianteisopentadecanoylglycerol + UDP  (cytosol)
   Genes: SA21189_RS06630
   MetaNetX MNXR80532

111. anteisopentadecanoyl-UDP-glucosyltransferase (diglucosyl)
   Monoglucosyl-1,2 dianteisopentadecanoylglycerol + UDPglucose <-> Diglucosyl-1,2 dianteisopentadecanoylglycerol + H+ + UDP  (cytosol)
   Genes: SA21189_RS06630
   MetaNetX MNXR80523

112. apolipoprotein N acyl transferase, EC 2.3.1.-
   Acetyl-CoA + H2O + 2,3,4,5-Tetrahydrodipicolinate <-> N Acetyl L 2 amino 6 oxopimelate + CoA  (cytosol)
   Genes: 904725.3.463.peg
   MetaNetX MNXR7835

113. 6-carboxyhexanoate-CoA ligase, EC 6.2.1.14
   ATP + CoA + Pimelate -> AMP + Pimeloyl-CoA + Diphosphate  (cytosol)
   MetaNetX MNXR1141

114. diacylglycerol kinase (n-C12:0), EC 2.7.1.107
   1,2-Diacyl-sn-glycerol (didodecanoyl, n-C12:0) + ATP -> ADP + H+ + 1,2-didodecanoyl-sn-glycerol 3-phosphate  (cytosol)
   Genes: SA21189_RS11180
   MetaNetX MNXR94179

115. diacylglycerol kinase (n-C14:0), EC 2.7.1.107
   1,2-Diacyl-sn-glycerol (ditetradecanoyl, n-C14:0) + ATP -> ADP + H+ + 1,2-ditetradecanoyl-sn-glycerol 3-phosphate  (cytosol)
   Genes: SA21189_RS11180
   MetaNetX MNXR94180

116. diacylglycerol kinase (n-C14:1), EC 2.7.1.107
   1,2-Diacyl-sn-glycerol (ditetradec-7-enoyl, n-C14:1) + ATP -> ADP + H+ + 1,2-ditetradec-7-enoyl-sn-glycerol 3-phosphate  (cytosol)
   Genes: SA21189_RS11180
   MetaNetX MNXR94181

117. diacylglycerol kinase (n-C16:0), EC 2.7.1.107
   1,2-Diacyl-sn-glycerol (dihexadecanoyl, n-C16:0) + ATP -> ADP + H+ + 1,2-dihexadecanoyl-sn-glycerol 3-phosphate  (cytosol)
   Genes: SA21189_RS11180
   MetaNetX MNXR82117

118. diacylglycerol kinase (n-C16:1), EC 2.7.1.107
   1,2-Diacyl-sn-glycerol (dihexadec-9-enoyl, n-C16:1) + ATP -> ADP + H+ + 1,2-dihexadec-9-enoyl-sn-glycerol 3-phosphate  (cytosol)
   Genes: SA21189_RS11180
   MetaNetX MNXR94182

119. diacylglycerol kinase (n-C18:1), EC 2.7.1.107
   1,2-Diacyl-sn-glycerol (dioctadec-11-enoyl, n-C18:1) + ATP -> ADP + H+ + 1,2-dioctadec-11-enoyl-sn-glycerol 3-phosphate  (cytosol)
   Genes: SA21189_RS11180
   MetaNetX MNXR94184

120. Glycerophosphodiester Phosphodiesterase (Glycerophosphocholine), EC 3.1.4.2, 3.1.4.46
   sn-Glycero-3-phosphocholine + H2O -> Choline + Glycerol 3-phosphate + H+  (cytosol)
   Genes: SA21189_RS07435 or (SA21189_RS12615 or SA21189_RS13730 or SA21189_RS05030)
   Rhea 16064; KEGG R01030; MetaNetX MNXR100410

121. anteisopentadecanoyl-Diacylglycerol kinase, EC 2.7.1.107
   1,2-Dianteisopentadecanoyl-sn-glycerol + ATP -> ADP + H+ + 1,2-dianteisopentadecanoyl-sn-glycerol 3-phosphate (12-methyl-tetradecanoyl, anteiso-C15)  (cytosol)
   Genes: SA21189_RS11180
   MetaNetX MNXR28714

122. isohexadecanoyl-Diacylglycerol kinase, EC 2.7.1.107
   1,2-Diisohexadecanoyl-sn-glycerol + ATP -> ADP + H+ + 1,2-diisohexadecanoyl-sn-glycerol 3-phosphate (14-methyl-pentadecanoyl, iso-C16)  (cytosol)
   Genes: SA21189_RS11180
   MetaNetX MNXR28715

123. isopentadecanoyl-Diacylglycerol kinase, EC 2.7.1.107
   1,2-Diisopentadecanoyl-sn-glycerol + ATP -> ADP + H+ + 1,2-diisopentadecanoyl-sn-glycerol 3-phosphate (13-methyl-tetradecanoyl, iso-C15)  (cytosol)
   Genes: SA21189_RS11180
   MetaNetX MNXR28713

124. isotetradecanoyl-Diacylglycerol kinase, EC 2.7.1.107
   1,2-Diisotetradecanoyl-sn-glycerol + ATP -> ADP + H+ + 1,2-diisotetradecanoyl-sn-glycerol 3-phosphate (12-methyl-tridecanoyl, iso-C14)  (cytosol)
   Genes: SA21189_RS11180
   MetaNetX MNXR28712

125. Lysophospholipase L1 (2-acylglycerophosphoethanolamine, n-C12:0), EC 3.1.1.5
   1-Acyl-sn-glycero-3-phosphoethanolamine (n-C12:0) + H2O -> laurate + sn-Glycero-3-phosphoethanolamine + H+  (cytosol)
   Genes: SA21189_RS12830 or SA21189_RS11980
   MetaNetX MNXR94194

126. Glycerophosphodiester phosphodiesterase (Glycerophosphoethanolamine), EC 3.1.4.46
   sn-Glycero-3-phosphoethanolamine + H2O -> Ethanolamine + Glycerol 3-phosphate + H+  (cytosol)
   Genes: SA21189_RS07435 or (SA21189_RS05030 or SA21189_RS13730 or SA21189_RS12615)
   MetaNetX MNXR2803

127. Lysophospholipase L1 (2-acylglycerophosphoethanolamine, n-C14:0), EC 3.1.1.5
   1-Acyl-sn-glycero-3-phosphoethanolamine (n-C14:0) + H2O -> sn-Glycero-3-phosphoethanolamine + H+ + tetradecanoate (n-C14:0)  (cytosol)
   Genes: SA21189_RS12830 or SA21189_RS11980
   MetaNetX MNXR3277

128. Lysophospholipase L1 (2-acylglycerophosphoethanolamine, n-C14:1), EC 3.1.1.5
   1-Acyl-sn-glycero-3-phosphoethanolamine (n-C14:1) + H2O -> sn-Glycero-3-phosphoethanolamine + H+ + tetradecenoate (n-C14:1)  (cytosol)
   Genes: SA21189_RS11980 or SA21189_RS12830
   MetaNetX MNXR94195

129. Lysophospholipase L1 (2-acylglycerophosphoethanolamine, n-C16:0), EC 3.1.1.5
   1-Acyl-sn-glycero-3-phosphoethanolamine (n-C16:0) + H2O -> sn-Glycero-3-phosphoethanolamine + H+ + Hexadecanoate (n-C16:0)  (cytosol)
   Genes: SA21189_RS11980 or SA21189_RS12830
   MetaNetX MNXR3279

130. Lysophospholipase L1 (2-acylglycerophosphoethanolamine, n-C16:1), EC 3.1.1.5
   1-Acyl-sn-glycero-3-phosphoethanolamine (n-C16:1) + H2O -> sn-Glycero-3-phosphoethanolamine + H+ + Hexadecenoate (n-C16:1)  (cytosol)
   Genes: SA21189_RS12830 or SA21189_RS11980
   MetaNetX MNXR94196

131. Lysophospholipase L1 (2-acylglycerophosphoethanolamine, n-C18:0), EC 3.1.1.5
   1-Acyl-sn-glycero-3-phosphoethanolamine (n-C18:0) + H2O -> sn-Glycero-3-phosphoethanolamine + H+ + octadecanoate (n-C18:0)  (cytosol)
   Genes: SA21189_RS12830 or SA21189_RS11980
   MetaNetX MNXR80382

132. Lysophospholipase L1 (2-acylglycerophosphoethanolamine, n-C18:1), EC 3.1.1.5
   1-Acyl-sn-glycero-3-phosphoethanolamine (n-C18:1) + H2O -> sn-Glycero-3-phosphoethanolamine + H+ + octadecenoate (n-C18:1)  (cytosol)
   Genes: SA21189_RS12830 or SA21189_RS11980
   MetaNetX MNXR80383

133. Lysophospholipase L1 (2-acylglycerophosphoglycerol, n-C12:0), EC 3.1.1.5
   1-Acyl-sn-glycero-3-phosphoglycerol (n-C12:0) + H2O -> laurate + Glycerophosphoglycerol + H+  (cytosol)
   Genes: SA21189_RS11980 or SA21189_RS12830
   MetaNetX MNXR94197

134. Glycerophosphodiester phosphodiesterase (Glycerophosphoglycerol), EC 3.1.4.46
   Glycerophosphoglycerol + H2O -> Glycerol 3-phosphate + Glycerol + H+  (cytosol)
   Genes: SA21189_RS07435 or (SA21189_RS05030 or SA21189_RS13730 or SA21189_RS12615)
   MetaNetX MNXR69183

135. Lysophospholipase L1 (2-acylglycerophosphoglycerol, n-C14:0), EC 3.1.1.5
   1-Acyl-sn-glycero-3-phosphoglycerol (n-C14:0) + H2O -> Glycerophosphoglycerol + H+ + tetradecanoate (n-C14:0)  (cytosol)
   Genes: SA21189_RS12830 or SA21189_RS11980
   MetaNetX MNXR94198

136. Lysophospholipase L1 (2-acylglycerophosphoglycerol, n-C14:1), EC 3.1.1.5
   1-Acyl-sn-glycero-3-phosphoglycerol (n-C14:1) + H2O -> Glycerophosphoglycerol + H+ + tetradecenoate (n-C14:1)  (cytosol)
   Genes: SA21189_RS12830 or SA21189_RS11980
   MetaNetX MNXR94199

137. Lysophospholipase L1 (2-acylglycerophosphoglycerol, n-C16:0), EC 3.1.1.5
   1-Acyl-sn-glycero-3-phosphoglycerol (n-C16:0) + H2O -> Glycerophosphoglycerol + H+ + Hexadecanoate (n-C16:0)  (cytosol)
   Genes: SA21189_RS12830 or SA21189_RS11980
   MetaNetX MNXR94200

138. Lysophospholipase L1 (2-acylglycerophosphoglycerol, n-C16:1), EC 3.1.1.5
   1-Acyl-sn-glycero-3-phosphoglycerol (n-C16:1) + H2O -> Glycerophosphoglycerol + H+ + Hexadecenoate (n-C16:1)  (cytosol)
   Genes: SA21189_RS12830 or SA21189_RS11980
   MetaNetX MNXR94201

139. Lysophospholipase L1 (2-acylglycerophosphoglycerol, n-C18:0), EC 3.1.1.5
   1-Acyl-sn-glycero-3-phosphoglycerol (n-C18:0) + H2O -> Glycerophosphoglycerol + H+ + octadecanoate (n-C18:0)  (cytosol)
   Genes: SA21189_RS11980 or SA21189_RS12830
   MetaNetX MNXR94202

140. Lysophospholipase L1 (2-acylglycerophosphoglycerol, n-C18:1), EC 3.1.1.5
   1-Acyl-sn-glycero-3-phosphoglycerol (n-C18:1) + H2O -> Glycerophosphoglycerol + H+ + octadecenoate (n-C18:1)  (cytosol)
   Genes: SA21189_RS12830 or SA21189_RS11980
   MetaNetX MNXR69346

141. Lysophospholipase L2 (2-acylglycerophosphotidate, n-C12:0), EC 3.1.1.5
   2-dodecanoyl-sn-glycerol 3-phosphate + H2O -> laurate + Glycerol 3-phosphate + 2 H+  (cytosol)
   Genes: SA21189_RS12830 or SA21189_RS11980
   MetaNetX MNXR69347

142. Lysophospholipase L2 (2-acylglycerophosphotidate, n-C14:0), EC 3.1.1.5
   2-tetradecanoyl-sn-glycerol 3-phosphate + H2O -> Glycerol 3-phosphate + 2 H+ + tetradecanoate (n-C14:0)  (cytosol)
   Genes: SA21189_RS11980 or SA21189_RS12830
   MetaNetX MNXR69348

143. Lysophospholipase L2 (2-acylglycerophosphotidate, n-C14:1), EC 3.1.1.5
   2-tetradec-7-enoyl-sn-glycerol 3-phosphate + H2O -> Glycerol 3-phosphate + 2 H+ + tetradecenoate (n-C14:1)  (cytosol)
   Genes: SA21189_RS12830 or SA21189_RS11980
   MetaNetX MNXR69349

144. Lysophospholipase L2 (2-acylglycerophosphotidate, n-C16:0), EC 3.1.1.5
   2-hexadecanoyl-sn-glycerol 3-phosphate + H2O -> Glycerol 3-phosphate + 2 H+ + Hexadecanoate (n-C16:0)  (cytosol)
   Genes: SA21189_RS11980 or SA21189_RS12830
   MetaNetX MNXR83224

145. Lysophospholipase L2 (2-acylglycerophosphotidate, n-C16:1), EC 3.1.1.5
   2-hexadec-9-enoyl-sn-glycerol 3-phosphate + H2O -> Glycerol 3-phosphate + 2 H+ + Hexadecenoate (n-C16:1)  (cytosol)
   Genes: SA21189_RS12830 or SA21189_RS11980
   MetaNetX MNXR80385

146. Lysophospholipase L2 (2-acylglycerophosphotidate, n-C18:0), EC 3.1.1.5
   2-octadecanoyl-sn-glycerol 3-phosphate + H2O -> Glycerol 3-phosphate + 2 H+ + octadecanoate (n-C18:0)  (cytosol)
   Genes: SA21189_RS12830 or SA21189_RS11980
   MetaNetX MNXR83225

147. Lysophospholipase L2 (2-acylglycerophosphotidate, n-C18:1), EC 3.1.1.5
   2-octadec-11-enoyl-sn-glycerol 3-phosphate + H2O -> Glycerol 3-phosphate + 2 H+ + octadecenoate (n-C18:1)  (cytosol)
   Genes: SA21189_RS12830 or SA21189_RS11980
   MetaNetX MNXR69352

148. Lysophospholipase L2 (2-acylglycerophosphoethanolamine, n-C12:0), EC 3.1.1.5
   2-Acyl-sn-glycero-3-phosphoethanolamine (n-C12:0) + H2O -> laurate + sn-Glycero-3-phosphoethanolamine + H+  (cytosol)
   Genes: SA21189_RS12830 or SA21189_RS11980
   MetaNetX MNXR94217

149. Lysophospholipase L2 (2-acylglycerophosphoethanolamine, n-C14:0), EC 3.1.1.5
   2-Acyl-sn-glycero-3-phosphoethanolamine (n-C14:0) + H2O -> sn-Glycero-3-phosphoethanolamine + H+ + tetradecanoate (n-C14:0)  (cytosol)
   Genes: SA21189_RS11980 or SA21189_RS12830
   MetaNetX MNXR3312

150. Lysophospholipase L2 (2-acylglycerophosphoethanolamine, n-C14:1), EC 3.1.1.5
   2-Acyl-sn-glycero-3-phosphoethanolamine (n-C14:1) + H2O -> sn-Glycero-3-phosphoethanolamine + H+ + tetradecenoate (n-C14:1)  (cytosol)
   Genes: SA21189_RS11980 or SA21189_RS12830
   MetaNetX MNXR94218

151. Lysophospholipase L2 (2-acylglycerophosphoethanolamine, n-C16:0), EC 3.1.1.5
   2-Acyl-sn-glycero-3-phosphoethanolamine (n-C16:0) + H2O -> sn-Glycero-3-phosphoethanolamine + H+ + Hexadecanoate (n-C16:0)  (cytosol)
   Genes: SA21189_RS11980 or SA21189_RS12830
   MetaNetX MNXR69370

152. Lysophospholipase L2 (2-acylglycerophosphoethanolamine, n-C16:1), EC 3.1.1.5
   2-Acyl-sn-glycero-3-phosphoethanolamine (n-C16:1) + H2O -> sn-Glycero-3-phosphoethanolamine + H+ + Hexadecenoate (n-C16:1)  (cytosol)
   Genes: SA21189_RS11980 or SA21189_RS12830
   MetaNetX MNXR94219

153. Lysophospholipase L2 (2-acylglycerophosphoethanolamine, n-C18:0), EC 3.1.1.5
   2-Acyl-sn-glycero-3-phosphoethanolamine (n-C18:0) + H2O -> sn-Glycero-3-phosphoethanolamine + H+ + octadecanoate (n-C18:0)  (cytosol)
   Genes: SA21189_RS11980 or SA21189_RS12830
   MetaNetX MNXR69371

154. Lysophospholipase L2 (2-acylglycerophosphoethanolamine, n-C18:1), EC 3.1.1.5
   2-Acyl-sn-glycero-3-phosphoethanolamine (n-C18:1) + H2O -> sn-Glycero-3-phosphoethanolamine + H+ + octadecenoate (n-C18:1)  (cytosol)
   Genes: SA21189_RS11980 or SA21189_RS12830
   MetaNetX MNXR94220

155. Lysophospholipase L2 (2-acylglycerophosphoglycerol, n-C12:0), EC 3.1.1.5
   2-Acyl-sn-glycero-3-phosphoglycerol (n-C12:0) + H2O -> laurate + Glycerophosphoglycerol + H+  (cytosol)
   Genes: SA21189_RS11980 or SA21189_RS12830
   MetaNetX MNXR94221

156. Lysophospholipase L2 (2-acylglycerophosphoglycerol, n-C14:0), EC 3.1.1.5
   2-Acyl-sn-glycero-3-phosphoglycerol (n-C14:0) + H2O -> Glycerophosphoglycerol + H+ + tetradecanoate (n-C14:0)  (cytosol)
   Genes: SA21189_RS11980 or SA21189_RS12830
   MetaNetX MNXR94222

157. Lysophospholipase L2 (2-acylglycerophosphoglycerol, n-C14:1), EC 3.1.1.5
   2-Acyl-sn-glycero-3-phosphoglycerol (n-C14:1) + H2O -> Glycerophosphoglycerol + H+ + tetradecenoate (n-C14:1)  (cytosol)
   Genes: SA21189_RS11980 or SA21189_RS12830
   MetaNetX MNXR94223

158. Lysophospholipase L2 (2-acylglycerophosphoglycerol, n-C16:0), EC 3.1.1.5
   2-Acyl-sn-glycero-3-phosphoglycerol (n-C16:0) + H2O -> Glycerophosphoglycerol + H+ + Hexadecanoate (n-C16:0)  (cytosol)
   Genes: SA21189_RS12830 or SA21189_RS11980
   MetaNetX MNXR94224

159. Lysophospholipase L2 (2-acylglycerophosphoglycerol, n-C16:1), EC 3.1.1.5
   2-Acyl-sn-glycero-3-phosphoglycerol (n-C16:1) + H2O -> Glycerophosphoglycerol + H+ + Hexadecenoate (n-C16:1)  (cytosol)
   Genes: SA21189_RS11980 or SA21189_RS12830
   MetaNetX MNXR94225

160. Lysophospholipase L2 (2-acylglycerophosphoglycerol, n-C18:0), EC 3.1.1.5
   2-Acyl-sn-glycero-3-phosphoglycerol (n-C18:0) + H2O -> Glycerophosphoglycerol + H+ + octadecanoate (n-C18:0)  (cytosol)
   Genes: SA21189_RS12830 or SA21189_RS11980
   MetaNetX MNXR94226

161. Lysophospholipase L2 (2-acylglycerophosphoglycerol, n-C18:1), EC 3.1.1.5
   2-Acyl-sn-glycero-3-phosphoglycerol (n-C18:1) + H2O -> Glycerophosphoglycerol + H+ + octadecenoate (n-C18:1)  (cytosol)
   Genes: SA21189_RS11980 or SA21189_RS12830
   MetaNetX MNXR94227

Subsystem: Glycerophospholipid metabolism